S47_minglc_871_04-11-2021 (andreas-wagner-uzh/community-assembly-2022): Galactose metabolism
Organism: an organism or community that the file does not name
3 reactions.
The model file names no subsystems; reactions are grouped by the subsystem or pathway that their identifiers have in BiGG, VMH, KEGG or MetaCyc, so a group may be only a fragment of its pathway.

1. D-Galactose:NADP+ 1-oxidoreductase
   NADP + gal -> NADPH + H+ + D-Galactono-1,4-lactone  (cytosol)

2. D-Galactono-1,4-lactone hydroxyacylhydrolase
   H2O + D-Galactono-1,4-lactone <-> galctn-D  (cytosol)

3. alpha-D-Glucoside glucohydrolase
   H2O + sucr -> D-Glucose + fru  (cytosol)